One subsystem of AGORA2 Streptococcus agalactiae GB00002, a genome-scale metabolic model of Streptococcus agalactiae GB00002, version 2.01: 5 reactions and 5 genes.

1. L-Glutamate 5-Semialdehyde Dehydratase (Spontaneous)
   L-Glutamate 5-semialdehyde → 1-Pyrroline-5-carboxylate + Water + proton  (cytosol)
   Rhea 28237; KEGG R03314; MetaNetX MNXR99897

2. Glycine Amidinotransferase, Cytosolic, EC 2.1.4.1
   L-arginine + Glycine ⇌ guanidinoacetic acid + Ornithine  (cytosol)
   Genes: SAG0300_RS112930 or fsa [WP_000873297.1] or SAG0300_RS116640
   MetaNetX MNXR100312

3. ornithine carbamoyltransferase, EC 2.1.3.3
   Carbamoyl phosphate + Ornithine ⇌ L-citrulline + proton + hydrogenphosphate  (cytosol)
   Genes: 1154891.3.453_21.peg or 1154891.3.492_21.peg
   MetaNetX MNXR51003

4. Ornithine Decarboxylase, EC 4.1.1.17
   proton + Ornithine → Carbon dioxide + Putrescine  (cytosol)
   Rhea 22967; KEGG R00670; MetaNetX MNXR102209

5. Spermidine Synthase, EC 2.5.1.16
   S-Adenosylmethioninamine + Putrescine → 5-Methylthioadenosine + proton + Spermidine  (cytosol)
   KEGG R01920; MetaNetX MNXR95860

Genes: SAG0300_RS112930, fsa, SAG0300_RS116640, 1154891.3.453_21.peg, 1154891.3.492_21.peg

Subsystem: Urea cycle